Path2Models BMID000000141826: Benzoxazinoid biosynthesis
Organism: Desulfotomaculum carboxydivorans (strain DSM 14880 / VKM B-2319 / CO-1-SRB)
1 reaction and 3 genes.
The model assigns no subsystems; reactions are grouped by the KEGG pathway of their KEGG reaction, so a group may be only a fragment of its pathway. Arrows are two-way because the pipeline did not curate directions.

1. (1S,2R)-1-C-(indol-3-yl)glycerol 3-phosphate D-glyceraldehyde-3-phosphate-lyase (MNXR5141_i), EC 4.1.2.8, 4.2.1.20
   indole + D-glyceraldehyde 3-phosphate <=> (1S,2R)-1-C-(indol-3-yl)glycerol 3-phosphate(2-)  (intracellular)
   Genes: Desca_1685 or MetaCyc_GHXC_1750_MONOMER or MetaCyc_GHXC_1751_MONOMER

Genes: Desca_1685, MetaCyc_GHXC_1750_MONOMER, MetaCyc_GHXC_1751_MONOMER